phaeogem Ectocarpus sp6 SP: seleno-amino acid biosynthesis (plants)
Organism: Ectocarpus
4 reactions and 17 genes.

1. Selenocystathionine L-homocysteine-lyase (deaminating) (RXN-12729)
   L-selenocystathionine + H2O => seleno-L-homocysteine + pyruvate + ammonium  (cytosol)
   Genes: (Ecto_sp6_S_contig129_2626_1) or (Ecto_sp6_S_contig90_18344_1) or (Ecto_sp6_S_contig14_3429_1) or (Ecto_sp6_S_contig4_11456_1) or (Ecto_sp6_S_contig12_2012_1)

2. RXN-12730
   seleno-L-homocysteine + 5-methyltetrahydropteroyl tri-L-glutamate => L-selenomethionine + tetrahydropteroyl tri-L-glutamate  (cytosol)
   Genes: Ecto_sp6_S_contig64_15281_1

3. serine O-acetyltransferase (SERINE-O-ACETTRAN-RXN)
   L-serine + acetyl-CoA => O-acetyl-L-serine + CoA  (cytosol)
   Genes: (Ecto_sp6_S_contig108_1131_1 and Ecto_sp6_S_contig108_1132_1) or (Ecto_sp6_S_contig28_8351_1) or (Ecto_sp6_S_contig19_5491_1) or (Ecto_sp6_S_contig46_12692_1) or (Ecto_sp6_S_contig46_12691_1) or (Ecto_sp6_S_contig108_1132_1) or (Ecto_sp6_S_contig108_1131_1)

4. O3-Acetyl-L-serine acetate-lyase (adding hydrogen sulfide) (RXN-12726)
   O-acetyl-L-serine + hydrogen selenide => L-selenocysteine + acetate + H+  (cytosol)
   Genes: (Ecto_sp6_S_contig14_3417_1) or (Ecto_sp6_S_contig29_8653_1) or (Ecto_sp6_S_contig23_7160_1) or (Ecto_sp6_S_contig23_7077_1) or (Ecto_sp6_S_contig89_17921_1)

Genes: Ecto_sp6_S_contig14_3417_1, Ecto_sp6_S_contig29_8653_1, Ecto_sp6_S_contig23_7160_1, Ecto_sp6_S_contig23_7077_1, Ecto_sp6_S_contig89_17921_1, Ecto_sp6_S_contig129_2626_1, Ecto_sp6_S_contig90_18344_1, Ecto_sp6_S_contig14_3429_1, Ecto_sp6_S_contig4_11456_1, Ecto_sp6_S_contig12_2012_1, Ecto_sp6_S_contig64_15281_1, Ecto_sp6_S_contig108_1131_1, Ecto_sp6_S_contig108_1132_1, Ecto_sp6_S_contig28_8351_1, Ecto_sp6_S_contig19_5491_1, Ecto_sp6_S_contig46_12692_1, Ecto_sp6_S_contig46_12691_1